Reactions with no subsystem in Shewanella baltica (part 3 of 4)
Subsystem of Shewanella_baltica_S4_bc04__testmultiplegenomes_RAST_fbamodel_SEED_model (TheMEMOLab/SalmonMicrobialGenomeAtlas_SMGA), a genome-scale metabolic model of Shewanella baltica. It holds 302 reactions and 330 genes.

150. isotetradecanoyl-CDPdiacylglycerol:sn-glycerol-3-phosphate 3-phosphatidyltransferase, EC 2.7.8.5
   Glycerol-3-phosphate + CDP-1,2-diisotetradecanoylglycerol <=> CMP + Diisotetradecanoylphosphatidylglycerophosphate  (cytosol_0)
   Genes: Shewanella_baltica_S4_bc04__testmultiplegenomes.RAST.CDS.2395

151. isotetradecanoyl-Phosphatidylglycerophosphate phosphohydrolase, EC 3.1.3.27
   H2O + Diisotetradecanoylphosphatidylglycerophosphate => Phosphate + H+ + Diisotetradecanoylphosphatidylglycerol  (cytosol_0)
   Genes: Shewanella_baltica_S4_bc04__testmultiplegenomes.RAST.CDS.1565 or Shewanella_baltica_S4_bc04__testmultiplegenomes.RAST.CDS.528

152. Phosphatidylglycerol synthase (n-C12:0), EC 2.7.8.5
   Glycerol-3-phosphate + CDP-1,2-didodecanoylglycerol <=> CMP + Phosphatidylglycerophosphate didodecanoyl  (cytosol_0)
   Genes: Shewanella_baltica_S4_bc04__testmultiplegenomes.RAST.CDS.2395

153. phosphatidylglycerol phosphate phosphatase (n-C14:0), EC 3.1.3.27
   H2O + Phosphatidylglycerophosphate didodecanoyl => Phosphate + H+ + Phosphatidylglycerol didodecanoyl  (cytosol_0)
   Genes: Shewanella_baltica_S4_bc04__testmultiplegenomes.RAST.CDS.1565 or Shewanella_baltica_S4_bc04__testmultiplegenomes.RAST.CDS.528

154. Phosphatidylglycerol synthase (n-C16:1), EC 2.7.8.5
   Glycerol-3-phosphate + CDP-1,2-dihexadec-9-enoylglycerol <=> CMP + Phosphatidylglycerophosphate dihexadec-9-enoyl  (cytosol_0)
   Genes: Shewanella_baltica_S4_bc04__testmultiplegenomes.RAST.CDS.2395

155. phosphatidylglycerol phosphate phosphatase (n-C16:1), EC 3.1.3.27
   H2O + Phosphatidylglycerophosphate dihexadec-9-enoyl => Phosphate + H+ + Phosphatidylglycerol dihexadec-9-enoyl  (cytosol_0)
   Genes: Shewanella_baltica_S4_bc04__testmultiplegenomes.RAST.CDS.1565 or Shewanella_baltica_S4_bc04__testmultiplegenomes.RAST.CDS.528

156. Lysophospholipase L1 (2-acylglycerophosphoglycerol, n-C16:1) (periplasm), EC 3.1.1.5
   H2O + 1-Acyl-sn-glycero-3-phosphoglycerol hexadec-9-enoyl <=> H+ + Glycerophosphoglycerol + hexadecenoate  (cytosol_0)
   Genes: Shewanella_baltica_S4_bc04__testmultiplegenomes.RAST.CDS.5920 or Shewanella_baltica_S4_bc04__testmultiplegenomes.RAST.CDS.5919

157. Glycerophosphodiester phosphodiesterase (Glycerophosphoglycerol), EC 3.1.4.46
   H2O + Glycerophosphoglycerol => H+ + Glycerol-3-phosphate + Glycerol  (cytosol_0)
   Genes: Shewanella_baltica_S4_bc04__testmultiplegenomes.RAST.CDS.189 or Shewanella_baltica_S4_bc04__testmultiplegenomes.RAST.CDS.829 or Shewanella_baltica_S4_bc04__testmultiplegenomes.RAST.CDS.190 or Shewanella_baltica_S4_bc04__testmultiplegenomes.RAST.CDS.1004 or Shewanella_baltica_S4_bc04__testmultiplegenomes.RAST.CDS.188

158. Lysophospholipase L2 (2-acylglycerophosphoglycerol, n-C12:0), EC 3.1.1.5
   H2O + 2-Acyl-sn-glycero-3-phosphoglycerol dodecanoyl <=> H+ + ddca + Glycerophosphoglycerol  (cytosol_0)
   Genes: Shewanella_baltica_S4_bc04__testmultiplegenomes.RAST.CDS.5919 or Shewanella_baltica_S4_bc04__testmultiplegenomes.RAST.CDS.5920

159. Lysophospholipase L1 (2-acylglycerophosphoethanolamine, n-C12:0) (periplasm), EC 3.1.1.5
   H2O + 1-Acyl-sn-glycero-3-phosphoethanolamine dodecanoyl <=> H+ + Glycerophosphoethanolamine + ddca  (cytosol_0)
   Genes: Shewanella_baltica_S4_bc04__testmultiplegenomes.RAST.CDS.5920 or Shewanella_baltica_S4_bc04__testmultiplegenomes.RAST.CDS.5919

160. Lysophospholipase L2 (2-acylglycerophosphoethanolamine, n-C18:1), EC 3.1.1.5
   H2O + 2-Acyl-sn-glycero-3-phosphoethanolamine octadec-11-enoyl <=> H+ + Glycerophosphoethanolamine + octadecenoate  (cytosol_0)
   Genes: Shewanella_baltica_S4_bc04__testmultiplegenomes.RAST.CDS.5920 or Shewanella_baltica_S4_bc04__testmultiplegenomes.RAST.CDS.5919

161. Lysophospholipase L2 (2-acylglycerophosphoethanolamine, n-C18:0), EC 3.1.1.5
   H2O + 2-Acyl-sn-glycero-3-phosphoethanolamine (n-C18:0) <=> H+ + Glycerophosphoethanolamine + ocdca  (cytosol_0)
   Genes: Shewanella_baltica_S4_bc04__testmultiplegenomes.RAST.CDS.5919 or Shewanella_baltica_S4_bc04__testmultiplegenomes.RAST.CDS.5920

162. Lysophospholipase L1 (2-acylglycerophosphoethanolamine, n-C14:0) (periplasm), EC 3.1.1.5
   H2O + 1-Acyl-sn-glycero-3-phosphoethanolamine tetradecanoyl <=> H+ + Glycerophosphoethanolamine + Myristic acid  (cytosol_0)
   Genes: Shewanella_baltica_S4_bc04__testmultiplegenomes.RAST.CDS.5920 or Shewanella_baltica_S4_bc04__testmultiplegenomes.RAST.CDS.5919

163. Lysophospholipase L1 (2-acylglycerophosphoethanolamine, n-C16:0) (periplasm), EC 3.1.1.5
   H2O + 1-Acyl-sn-glycero-3-phosphoethanolamine hexadecanoyl <=> H+ + Palmitate + Glycerophosphoethanolamine  (cytosol_0)
   Genes: Shewanella_baltica_S4_bc04__testmultiplegenomes.RAST.CDS.5920 or Shewanella_baltica_S4_bc04__testmultiplegenomes.RAST.CDS.5919

164. Lysophospholipase L1 (2-acylglycerophosphoglycerol, n-C16:0) (periplasm), EC 3.1.1.5
   H2O + 1-Acyl-sn-glycero-3-phosphoglycerol hexadecanoyl <=> H+ + Palmitate + Glycerophosphoglycerol  (cytosol_0)
   Genes: Shewanella_baltica_S4_bc04__testmultiplegenomes.RAST.CDS.5920 or Shewanella_baltica_S4_bc04__testmultiplegenomes.RAST.CDS.5919

165. Lysophospholipase L1 (2-acylglycerophosphoglycerol, n-C18:0) (periplasm), EC 3.1.1.5
   H2O + 1-Acyl-sn-glycero-3-phosphoglycerol octadecanoyl <=> H+ + ocdca + Glycerophosphoglycerol  (cytosol_0)
   Genes: Shewanella_baltica_S4_bc04__testmultiplegenomes.RAST.CDS.5919 or Shewanella_baltica_S4_bc04__testmultiplegenomes.RAST.CDS.5920

166. 2-acyl-glycerophospho-ethanolamine acyltransferase (n-C18:0), EC 2.3.1.40
   ATP + ocdca + 2-Acyl-sn-glycero-3-phosphoethanolamine (n-C18:0) => PPi + AMP + H+ + phosphatidylethanolamine dioctadecanoyl  (cytosol_0)
   Genes: Shewanella_baltica_S4_bc04__testmultiplegenomes.RAST.CDS.314 or Shewanella_baltica_S4_bc04__testmultiplegenomes.RAST.CDS.315

167. 2-acyl-glycerophospho-glycerol acyltransferase (n-C18:0), EC 2.3.1.40
   ATP + ocdca + 2-Acyl-sn-glycero-3-phosphoglycerol octadecanoyl => PPi + AMP + H+ + Phosphatidylglycerol dioctadecanoyl  (cytosol_0)
   Genes: Shewanella_baltica_S4_bc04__testmultiplegenomes.RAST.CDS.315 or Shewanella_baltica_S4_bc04__testmultiplegenomes.RAST.CDS.314

168. Phospholipase A1 (phosphatidate, n-C18:0) (periplasm), EC 3.1.1.32
   H2O + 1,2-dioctadecanoyl-sn-glycerol 3-phosphate <=> H+ + ocdca + 2-octadecanoyl-sn-glycerol 3-phosphate  (cytosol_0)
   Genes: Shewanella_baltica_S4_bc04__testmultiplegenomes.RAST.CDS.4669

169. Lysophospholipase L2 (2-acylglycerophosphoglycerol, n-C18:0), EC 3.1.1.5
   H2O + 2-Acyl-sn-glycero-3-phosphoglycerol octadecanoyl <=> H+ + ocdca + Glycerophosphoglycerol  (cytosol_0)
   Genes: Shewanella_baltica_S4_bc04__testmultiplegenomes.RAST.CDS.5920 or Shewanella_baltica_S4_bc04__testmultiplegenomes.RAST.CDS.5919

170. Lysophospholipase L1 (2-acylglycerophosphoglycerol, n-C14:1) (periplasm), EC 3.1.1.5
   H2O + 1-Acyl-sn-glycero-3-phosphoglycerol tetradec-7-enoyl <=> H+ + Glycerophosphoglycerol + tetradecenoate  (cytosol_0)
   Genes: Shewanella_baltica_S4_bc04__testmultiplegenomes.RAST.CDS.5919 or Shewanella_baltica_S4_bc04__testmultiplegenomes.RAST.CDS.5920

171. Lysophospholipase L2 (2-acylglycerophosphoglycerol, n-C14:0), EC 3.1.1.5
   H2O + 2-Acyl-sn-glycero-3-phosphoglycerol tetradecanoyl <=> H+ + Glycerophosphoglycerol + Myristic acid  (cytosol_0)
   Genes: Shewanella_baltica_S4_bc04__testmultiplegenomes.RAST.CDS.5919 or Shewanella_baltica_S4_bc04__testmultiplegenomes.RAST.CDS.5920

172. Lysophospholipase L2 (2-acylglycerophosphoglycerol, n-C18:1), EC 3.1.1.5
   H2O + 2-Acyl-sn-glycero-3-phosphoglycerol octadec-11-enoyl <=> H+ + Glycerophosphoglycerol + octadecenoate  (cytosol_0)
   Genes: Shewanella_baltica_S4_bc04__testmultiplegenomes.RAST.CDS.5920 or Shewanella_baltica_S4_bc04__testmultiplegenomes.RAST.CDS.5919

173. Lysophospholipase L1 (2-acylglycerophosphoglycerol, n-C12:0) (periplasm), EC 3.1.1.5
   H2O + 1-Acyl-sn-glycero-3-phosphoglycerol dodecanoyl <=> H+ + ddca + Glycerophosphoglycerol  (cytosol_0)
   Genes: Shewanella_baltica_S4_bc04__testmultiplegenomes.RAST.CDS.5919 or Shewanella_baltica_S4_bc04__testmultiplegenomes.RAST.CDS.5920

174. Lysophospholipase L1 (2-acylglycerophosphoglycerol, n-C14:0) (periplasm), EC 3.1.1.5
   H2O + 1-Acyl-sn-glycero-3-phosphoglycerol tetradecanoyl <=> H+ + Glycerophosphoglycerol + Myristic acid  (cytosol_0)
   Genes: Shewanella_baltica_S4_bc04__testmultiplegenomes.RAST.CDS.5919 or Shewanella_baltica_S4_bc04__testmultiplegenomes.RAST.CDS.5920

175. Lysophospholipase L1 (2-acylglycerophosphoglycerol, n-C18:1) (periplasm), EC 3.1.1.5
   H2O + 1-Acyl-sn-glycero-3-phosphoglycerol octadec-11-enoyl <=> H+ + Glycerophosphoglycerol + octadecenoate  (cytosol_0)
   Genes: Shewanella_baltica_S4_bc04__testmultiplegenomes.RAST.CDS.5920 or Shewanella_baltica_S4_bc04__testmultiplegenomes.RAST.CDS.5919

176. Lysophospholipase L2 (2-acylglycerophosphoglycerol, n-C16:1), EC 3.1.1.5
   H2O + 2-Acyl-sn-glycero-3-phosphoglycerol hexadec-9-enoyl <=> H+ + Glycerophosphoglycerol + hexadecenoate  (cytosol_0)
   Genes: Shewanella_baltica_S4_bc04__testmultiplegenomes.RAST.CDS.5919 or Shewanella_baltica_S4_bc04__testmultiplegenomes.RAST.CDS.5920

177. 2-acyl-glycerophospho-glycerol acyltransferase (n-C16:1), EC 2.3.1.40
   ATP + hexadecenoate + 2-Acyl-sn-glycero-3-phosphoglycerol hexadec-9-enoyl => PPi + AMP + H+ + Phosphatidylglycerol dihexadec-9-enoyl  (cytosol_0)
   Genes: Shewanella_baltica_S4_bc04__testmultiplegenomes.RAST.CDS.315 or Shewanella_baltica_S4_bc04__testmultiplegenomes.RAST.CDS.314

178. fatty-acid--CoA ligase (hexadecenoate), peroxisomal
   ATP + CoA + hexadecenoate => PPi + AMP + Hexadecenoyl-CoA  (cytosol_0)
   Genes: Shewanella_baltica_S4_bc04__testmultiplegenomes.RAST.CDS.4534 or Shewanella_baltica_S4_bc04__testmultiplegenomes.RAST.CDS.164 or Shewanella_baltica_S4_bc04__testmultiplegenomes.RAST.CDS.5415 or Shewanella_baltica_S4_bc04__testmultiplegenomes.RAST.CDS.5417 or Shewanella_baltica_S4_bc04__testmultiplegenomes.RAST.CDS.5414 or Shewanella_baltica_S4_bc04__testmultiplegenomes.RAST.CDS.5416 or Shewanella_baltica_S4_bc04__testmultiplegenomes.RAST.CDS.2324 or Shewanella_baltica_S4_bc04__testmultiplegenomes.RAST.CDS.1828 or Shewanella_baltica_S4_bc04__testmultiplegenomes.RAST.CDS.3303 or Shewanella_baltica_S4_bc04__testmultiplegenomes.RAST.CDS.3302

179. Lysophospholipase L2 (2-acylglycerophosphoethanolamine, n-C16:1), EC 3.1.1.5
   H2O + 2-Acyl-sn-glycero-3-phosphoethanolamine hexadec-9-enoyl <=> H+ + Glycerophosphoethanolamine + hexadecenoate  (cytosol_0)
   Genes: Shewanella_baltica_S4_bc04__testmultiplegenomes.RAST.CDS.5919 or Shewanella_baltica_S4_bc04__testmultiplegenomes.RAST.CDS.5920

180. Lysophospholipase L1 (2-acylglycerophosphoethanolamine, n-C14:1) (periplasm), EC 3.1.1.5
   H2O + 1-Acyl-sn-glycero-3-phosphoethanolamine tetradec-7-enoyl <=> H+ + Glycerophosphoethanolamine + tetradecenoate  (cytosol_0)
   Genes: Shewanella_baltica_S4_bc04__testmultiplegenomes.RAST.CDS.5919 or Shewanella_baltica_S4_bc04__testmultiplegenomes.RAST.CDS.5920

181. 2-acyl-glycerophospho-ethanolamine acyltransferase (n-C14:1), EC 2.3.1.40
   ATP + tetradecenoate + 2-Acyl-sn-glycero-3-phosphoethanolamine tetradec-7-enoyl => PPi + AMP + H+ + phosphatidylethanolamine ditetradec-7-enoyl  (cytosol_0)
   Genes: Shewanella_baltica_S4_bc04__testmultiplegenomes.RAST.CDS.315 or Shewanella_baltica_S4_bc04__testmultiplegenomes.RAST.CDS.314

182. 2-acyl-glycerophospho-glycerol acyltransferase (n-C18:1), EC 2.3.1.40
   ATP + octadecenoate + 2-Acyl-sn-glycero-3-phosphoglycerol octadec-11-enoyl => PPi + AMP + H+ + Phosphatidylglycerol dioctadec-11-enoyl  (cytosol_0)
   Genes: Shewanella_baltica_S4_bc04__testmultiplegenomes.RAST.CDS.315 or Shewanella_baltica_S4_bc04__testmultiplegenomes.RAST.CDS.314

183. 2-acyl-glycerophospho-ethanolamine acyltransferase (n-C18:1), EC 2.3.1.40
   ATP + octadecenoate + 2-Acyl-sn-glycero-3-phosphoethanolamine octadec-11-enoyl => PPi + AMP + H+ + phosphatidylethanolamine dioctadec-11-enoyl  (cytosol_0)
   Genes: Shewanella_baltica_S4_bc04__testmultiplegenomes.RAST.CDS.315 or Shewanella_baltica_S4_bc04__testmultiplegenomes.RAST.CDS.314

184. fatty-acid--CoA ligase (octadecenoate)
   ATP + CoA + octadecenoate => PPi + AMP + Octadecenoyl-CoA  (cytosol_0)
   Genes: Shewanella_baltica_S4_bc04__testmultiplegenomes.RAST.CDS.3303 or Shewanella_baltica_S4_bc04__testmultiplegenomes.RAST.CDS.3302 or Shewanella_baltica_S4_bc04__testmultiplegenomes.RAST.CDS.1828 or Shewanella_baltica_S4_bc04__testmultiplegenomes.RAST.CDS.2324 or Shewanella_baltica_S4_bc04__testmultiplegenomes.RAST.CDS.5416 or Shewanella_baltica_S4_bc04__testmultiplegenomes.RAST.CDS.5417 or Shewanella_baltica_S4_bc04__testmultiplegenomes.RAST.CDS.5414 or Shewanella_baltica_S4_bc04__testmultiplegenomes.RAST.CDS.5415 or Shewanella_baltica_S4_bc04__testmultiplegenomes.RAST.CDS.4534 or Shewanella_baltica_S4_bc04__testmultiplegenomes.RAST.CDS.164

185. DNA replication
   => DNA replication  (cytosol_0)
   Genes: Shewanella_baltica_S4_bc04__testmultiplegenomes.RAST.CDS.3123 or (Shewanella_baltica_S4_bc04__testmultiplegenomes.RAST.CDS.2250 and Shewanella_baltica_S4_bc04__testmultiplegenomes.RAST.CDS.1 and Shewanella_baltica_S4_bc04__testmultiplegenomes.RAST.CDS.3942 and (Shewanella_baltica_S4_bc04__testmultiplegenomes.RAST.CDS.2824 or Shewanella_baltica_S4_bc04__testmultiplegenomes.RAST.CDS.2825) and Shewanella_baltica_S4_bc04__testmultiplegenomes.RAST.CDS.2198 and (Shewanella_baltica_S4_bc04__testmultiplegenomes.RAST.CDS.2196 or Shewanella_baltica_S4_bc04__testmultiplegenomes.RAST.CDS.2197) and Shewanella_baltica_S4_bc04__testmultiplegenomes.RAST.CDS.1412 and Shewanella_baltica_S4_bc04__testmultiplegenomes.RAST.CDS.2596 and (Shewanella_baltica_S4_bc04__testmultiplegenomes.RAST.CDS.5180 or Shewanella_baltica_S4_bc04__testmultiplegenomes.RAST.CDS.5179) and (Shewanella_baltica_S4_bc04__testmultiplegenomes.RAST.CDS.2547 or Shewanella_baltica_S4_bc04__testmultiplegenomes.RAST.CDS.2548) and (Shewanella_baltica_S4_bc04__testmultiplegenomes.RAST.CDS.2365 or Shewanella_baltica_S4_bc04__testmultiplegenomes.RAST.CDS.2366) and Shewanella_baltica_S4_bc04__testmultiplegenomes.RAST.CDS.5067 and (Shewanella_baltica_S4_bc04__testmultiplegenomes.RAST.CDS.7 or Shewanella_baltica_S4_bc04__testmultiplegenomes.RAST.CDS.6) and Shewanella_baltica_S4_bc04__testmultiplegenomes.RAST.CDS.2) or (Shewanella_baltica_S4_bc04__testmultiplegenomes.RAST.CDS.3706 or Shewanella_baltica_S4_bc04__testmultiplegenomes.RAST.CDS.3705) or Shewanella_baltica_S4_bc04__testmultiplegenomes.RAST.CDS.4203 or (Shewanella_baltica_S4_bc04__testmultiplegenomes.RAST.CDS.4323 or Shewanella_baltica_S4_bc04__testmultiplegenomes.RAST.CDS.4322)

186. Sulfate adenyltransferase
   H2O + ATP + GTP + Sulfate => Phosphate + PPi + GDP + H+ + APS  (cytosol_0)
   Genes: Shewanella_baltica_S4_bc04__testmultiplegenomes.RAST.CDS.4666 and Shewanella_baltica_S4_bc04__testmultiplegenomes.RAST.CDS.4665

187. O-Succinylbenzoyl-CoA 1,4-dihydroxy-2-naphthoate-lyase, EC 4.1.3.36
   Succinylbenzoyl-CoA => CoA + 1-4-Dihydroxy-2-naphthoate  (cytosol_0)
   Genes: Shewanella_baltica_S4_bc04__testmultiplegenomes.RAST.CDS.5925 or Shewanella_baltica_S4_bc04__testmultiplegenomes.RAST.CDS.5926

188. 12-methyl-3-hydroxy-tetra-decanoyl-ACP hydro-lyase, EC 4.2.1.0
   12-methyl-3-hydroxy-tetra-decanoyl-ACP <=> H2O + 12-methyl-trans-tetra-dec-2-enoyl-ACP  (cytosol_0)
   Genes: Shewanella_baltica_S4_bc04__testmultiplegenomes.RAST.CDS.2378

189. Lactose galactohydrolase, EC 3.2.1.108, 3.2.1.23
   H2O + LACT <=> D-Glucose + Galactose  (cytosol_0)
   Genes: Shewanella_baltica_S4_bc04__testmultiplegenomes.RAST.CDS.1379 or Shewanella_baltica_S4_bc04__testmultiplegenomes.RAST.CDS.1378

190. Maltodextrin glucosidase (maltopentaose)
   H2O + Maltopentaose <=> D-Glucose + Maltotetraose  (cytosol_0)
   Genes: Shewanella_baltica_S4_bc04__testmultiplegenomes.RAST.CDS.3095 or Shewanella_baltica_S4_bc04__testmultiplegenomes.RAST.CDS.3096

191. Maltodextrin glucosidase (maltohexaose)
   H2O + Maltohexaose <=> D-Glucose + Maltopentaose  (cytosol_0)
   Genes: Shewanella_baltica_S4_bc04__testmultiplegenomes.RAST.CDS.3095 or Shewanella_baltica_S4_bc04__testmultiplegenomes.RAST.CDS.3096

192. Amylomaltase (maltohexaose), EC 2.4.1.25
   Maltose + Maltohexaose <=> D-Glucose + Maltoheptaose  (cytosol_0)
   Genes: Shewanella_baltica_S4_bc04__testmultiplegenomes.RAST.CDS.1711

193. Maltodextrin phosphorylase (maltopentaose)
   Phosphate + Maltopentaose <=> Glucose-1-phosphate + Maltotetraose  (cytosol_0)
   Genes: Shewanella_baltica_S4_bc04__testmultiplegenomes.RAST.CDS.1715 or Shewanella_baltica_S4_bc04__testmultiplegenomes.RAST.CDS.1716

194. Maltodextrin phosphorylase (maltohexaose)
   Phosphate + Maltohexaose <=> Glucose-1-phosphate + Maltopentaose  (cytosol_0)
   Genes: Shewanella_baltica_S4_bc04__testmultiplegenomes.RAST.CDS.1716 or Shewanella_baltica_S4_bc04__testmultiplegenomes.RAST.CDS.1715

195. P1 P5 bis5 adenosylpentaphosphate nucleotidohydrolase ATP forming, EC 3.6.1.61
   H2O + Bis(5'-adenosyl) pentaphosphate <=> ATP + ADP  (cytosol_0)
   Genes: Shewanella_baltica_S4_bc04__testmultiplegenomes.RAST.CDS.4511

196. 8-methyl-3-hydroxy-decanoyl-ACP hydro-lyase, EC 4.2.1.0
   8-methyl-3-hydroxy-decanoyl-ACP <=> H2O + 8-methyl-trans-dec-2-enoyl-ACP  (cytosol_0)
   Genes: Shewanella_baltica_S4_bc04__testmultiplegenomes.RAST.CDS.2378

197. Methyltransferase, EC 2.1.1.-
   S-Adenosyl-L-methionine + Tetrahydropteroyltri-L-glutamate => S-Adenosyl-homocysteine + H+ + 5-Methyltetrahydropteroyltri-L-glutamate  (cytosol_0)
   Genes: Shewanella_baltica_S4_bc04__testmultiplegenomes.RAST.CDS.1024 or Shewanella_baltica_S4_bc04__testmultiplegenomes.RAST.CDS.1023 or Shewanella_baltica_S4_bc04__testmultiplegenomes.RAST.CDS.1582

198. diacylglycerol kinase (n-C14:1), EC 2.7.1.107
   ATP + 1,2-Diacyl-sn-glycerol ditetradec-7-enoyl => ADP + 1,2-ditetradec-7-enoyl-sn-glycerol 3-phosphate  (cytosol_0)
   Genes: Shewanella_baltica_S4_bc04__testmultiplegenomes.RAST.CDS.3345

199. CDP-diacylglycerol synthetase (n-C14:1), EC 2.7.7.41
   CTP + 1,2-ditetradec-7-enoyl-sn-glycerol 3-phosphate => PPi + H+ + CDP-1,2-ditetradec-7-enoylglycerol  (cytosol_0)
   Genes: Shewanella_baltica_S4_bc04__testmultiplegenomes.RAST.CDS.3956 or Shewanella_baltica_S4_bc04__testmultiplegenomes.RAST.CDS.3957

200. anteisoheptadecanoyl-Diacylglycerol kinase, EC 2.7.1.107
   ATP + 1,2-Dianteisoheptadecanoyl-sn-glycerol <=> ADP + 1,2-dianteisoheptadecanoyl-sn-glycerol 3-phosphate  (cytosol_0)
   Genes: Shewanella_baltica_S4_bc04__testmultiplegenomes.RAST.CDS.3345

201. anteisoheptadecanoyl-phosphatidate cytidylyltransferase, EC 2.7.7.41
   CTP + 1,2-dianteisoheptadecanoyl-sn-glycerol 3-phosphate => PPi + H+ + CDP-1,2-dianteisoheptadecanoylglycerol  (cytosol_0)
   Genes: Shewanella_baltica_S4_bc04__testmultiplegenomes.RAST.CDS.3956 or Shewanella_baltica_S4_bc04__testmultiplegenomes.RAST.CDS.3957

202. 5-methyl-3-hydroxy-hexanoyl-ACP hydro-lyase, EC 4.2.1.0
   5-methyl-3-hydroxy-hexanoyl-ACP <=> H2O + 5-methyl-trans-hex-2-enoyl-ACP  (cytosol_0)
   Genes: Shewanella_baltica_S4_bc04__testmultiplegenomes.RAST.CDS.3947 or Shewanella_baltica_S4_bc04__testmultiplegenomes.RAST.CDS.2378

203. Branched chain acyl CoA dehydrogenase, EC 1.3.99.12
   FADH2 + Tiglyl-CoA => FAD + H+ + 2-Methylbutyryl-CoA  (cytosol_0)
   Genes: Shewanella_baltica_S4_bc04__testmultiplegenomes.RAST.CDS.3896 or Shewanella_baltica_S4_bc04__testmultiplegenomes.RAST.CDS.3897

204. 7-methyl-3-hydroxy-octanoyl-ACP hydro-lyase, EC 4.2.1.0
   7-methyl-3-hydroxy-octanoyl-ACP <=> H2O + 7-methyl-trans-oct-2-enoyl-ACP  (cytosol_0)
   Genes: Shewanella_baltica_S4_bc04__testmultiplegenomes.RAST.CDS.3947 or Shewanella_baltica_S4_bc04__testmultiplegenomes.RAST.CDS.2378

205. ATP L selenomethione S adenosyltransferase, EC 2.5.1.6
   H2O + ATP + Selenomethionine => Phosphate + PPi + H+ + Se-Adenosylselenomethionine  (cytosol_0)
   Genes: Shewanella_baltica_S4_bc04__testmultiplegenomes.RAST.CDS.1164

206. NAD kinase (dTTP), EC 2.7.1.23
   NAD + TTP => NADP + H+ + dTDP  (cytosol_0)
   Genes: Shewanella_baltica_S4_bc04__testmultiplegenomes.RAST.CDS.1750 or Shewanella_baltica_S4_bc04__testmultiplegenomes.RAST.CDS.1748 or Shewanella_baltica_S4_bc04__testmultiplegenomes.RAST.CDS.1749

207. methionyl aminopeptidase
   H2O + gly-pro-L => Glycine + L-Proline  (cytosol_0)
   Genes: Shewanella_baltica_S4_bc04__testmultiplegenomes.RAST.CDS.3963 or (Shewanella_baltica_S4_bc04__testmultiplegenomes.RAST.CDS.3246 or Shewanella_baltica_S4_bc04__testmultiplegenomes.RAST.CDS.3146) or (Shewanella_baltica_S4_bc04__testmultiplegenomes.RAST.CDS.2613 or Shewanella_baltica_S4_bc04__testmultiplegenomes.RAST.CDS.1244 or Shewanella_baltica_S4_bc04__testmultiplegenomes.RAST.CDS.1245) or (Shewanella_baltica_S4_bc04__testmultiplegenomes.RAST.CDS.1201 or Shewanella_baltica_S4_bc04__testmultiplegenomes.RAST.CDS.4201) or (Shewanella_baltica_S4_bc04__testmultiplegenomes.RAST.CDS.3146 or Shewanella_baltica_S4_bc04__testmultiplegenomes.RAST.CDS.3246) or (Shewanella_baltica_S4_bc04__testmultiplegenomes.RAST.CDS.4793 or Shewanella_baltica_S4_bc04__testmultiplegenomes.RAST.CDS.4794)

208. proline oxidase, EC 1.5.1.2
   L-Proline + Ubiquinone-8 => H+ + 1-Pyrroline-5-carboxylate + Ubiquinol-8  (cytosol_0)
   Genes: Shewanella_baltica_S4_bc04__testmultiplegenomes.RAST.CDS.4742 or Shewanella_baltica_S4_bc04__testmultiplegenomes.RAST.CDS.4741 or Shewanella_baltica_S4_bc04__testmultiplegenomes.RAST.CDS.4743

209. FACOAL150(anteiso), EC 6.2.1.3
   ATP + CoA + fa4 => PPi + AMP + fa4coa  (cytosol_0)
   Genes: Shewanella_baltica_S4_bc04__testmultiplegenomes.RAST.CDS.1828 or Shewanella_baltica_S4_bc04__testmultiplegenomes.RAST.CDS.3303 or Shewanella_baltica_S4_bc04__testmultiplegenomes.RAST.CDS.3302 or Shewanella_baltica_S4_bc04__testmultiplegenomes.RAST.CDS.2324 or Shewanella_baltica_S4_bc04__testmultiplegenomes.RAST.CDS.5416 or Shewanella_baltica_S4_bc04__testmultiplegenomes.RAST.CDS.5417 or Shewanella_baltica_S4_bc04__testmultiplegenomes.RAST.CDS.5414 or Shewanella_baltica_S4_bc04__testmultiplegenomes.RAST.CDS.4534 or Shewanella_baltica_S4_bc04__testmultiplegenomes.RAST.CDS.164 or Shewanella_baltica_S4_bc04__testmultiplegenomes.RAST.CDS.5415

210. 3-hydroxyacyl-[acyl-carrier-protein] dehydratase (n-C4:0), EC 4.2.1.58
   (R)-3-Hydroxyacyl-[acyl-carrier protein] <=> H2O + But-2-enoyl-[acyl-carrier protein]  (cytosol_0)
   Genes: Shewanella_baltica_S4_bc04__testmultiplegenomes.RAST.CDS.2378

211. isopentadecanoyl-Diacylglycerol kinase, EC 2.7.1.107
   ATP + 1,2-Diisopentadecanoyl-sn-glycerol <=> ADP + 1,2-diisopentadecanoyl-sn-glycerol 3-phosphate  (cytosol_0)
   Genes: Shewanella_baltica_S4_bc04__testmultiplegenomes.RAST.CDS.3345

212. isopentadecanoyl-phosphatidate cytidylyltransferase, EC 2.7.7.41
   CTP + 1,2-diisopentadecanoyl-sn-glycerol 3-phosphate => PPi + H+ + CDP-1,2-diisopentadecanoylglycerol  (cytosol_0)
   Genes: Shewanella_baltica_S4_bc04__testmultiplegenomes.RAST.CDS.3957 or Shewanella_baltica_S4_bc04__testmultiplegenomes.RAST.CDS.3956

213. diacylglycerol kinase (n-C16:0), EC 2.7.1.107
   ATP + 1,2-Diacyl-sn-glycerol dihexadecanoyl => ADP + 1,2-dihexadecanoyl-sn-glycerol 3-phosphate  (cytosol_0)
   Genes: Shewanella_baltica_S4_bc04__testmultiplegenomes.RAST.CDS.3345

214. CDP-diacylglycerol synthetase (n-C16:0), EC 2.7.7.41
   CTP + 1,2-dihexadecanoyl-sn-glycerol 3-phosphate => PPi + H+ + CDP-1,2-dihexadecanoylglycerol  (cytosol_0)
   Genes: Shewanella_baltica_S4_bc04__testmultiplegenomes.RAST.CDS.3957 or Shewanella_baltica_S4_bc04__testmultiplegenomes.RAST.CDS.3956

215. Undecaprenyl-diphospho-N-acetylmuramoyl-(N-acetylglucosamine)-, EC 6.3.1.2
   ATP + NH3 + Undecaprenyl-diphospho-N-acetylmuramoyl-(N-acetylglucosamine)-L-alanyl-D-glutamyl-L-lysyl-D-alanyl-D-alanine => ADP + Phosphate + H+ + Undecaprenyl-diphospho-N-acetylmuramoyl-(N-acetylglucosamine)-L-alanyl-D-glutaminyl-L-lysyl-D-alanyl-D-alanine  (cytosol_0)
   Genes: Shewanella_baltica_S4_bc04__testmultiplegenomes.RAST.CDS.3015 or Shewanella_baltica_S4_bc04__testmultiplegenomes.RAST.CDS.3014 or Shewanella_baltica_S4_bc04__testmultiplegenomes.RAST.CDS.5483 or Shewanella_baltica_S4_bc04__testmultiplegenomes.RAST.CDS.3016

216. 11-methyl-3-hydroxy-dodecanoyl-ACP hydro-lyase, EC 4.2.1.0
   11-methyl-3-hydroxy-dodecanoyl-ACP <=> H2O + 11-methyl-trans-dodec-2-enoyl-ACP  (cytosol_0)
   Genes: Shewanella_baltica_S4_bc04__testmultiplegenomes.RAST.CDS.2378 or Shewanella_baltica_S4_bc04__testmultiplegenomes.RAST.CDS.3947

217. 6-methyl-3-hydroxy-octanoyl-ACP hydro-lyase, EC 4.2.1.0
   6-methyl-3-hydroxy-octanoyl-ACP <=> H2O + 6-methyl-trans-oct-2-enoyl-ACP  (cytosol_0)
   Genes: Shewanella_baltica_S4_bc04__testmultiplegenomes.RAST.CDS.2378

218. RNA transcription
   => RNA transcription  (cytosol_0)
   Genes: (Shewanella_baltica_S4_bc04__testmultiplegenomes.RAST.CDS.339 or Shewanella_baltica_S4_bc04__testmultiplegenomes.RAST.CDS.340 or Shewanella_baltica_S4_bc04__testmultiplegenomes.RAST.CDS.338 or Shewanella_baltica_S4_bc04__testmultiplegenomes.RAST.CDS.337) and Shewanella_baltica_S4_bc04__testmultiplegenomes.RAST.CDS.1450 and Shewanella_baltica_S4_bc04__testmultiplegenomes.RAST.CDS.5973 and (Shewanella_baltica_S4_bc04__testmultiplegenomes.RAST.CDS.4324 or Shewanella_baltica_S4_bc04__testmultiplegenomes.RAST.CDS.4326 or Shewanella_baltica_S4_bc04__testmultiplegenomes.RAST.CDS.4325) and Shewanella_baltica_S4_bc04__testmultiplegenomes.RAST.CDS.2131 and Shewanella_baltica_S4_bc04__testmultiplegenomes.RAST.CDS.372 and Shewanella_baltica_S4_bc04__testmultiplegenomes.RAST.CDS.4232 and (Shewanella_baltica_S4_bc04__testmultiplegenomes.RAST.CDS.337 or Shewanella_baltica_S4_bc04__testmultiplegenomes.RAST.CDS.338 or Shewanella_baltica_S4_bc04__testmultiplegenomes.RAST.CDS.340 or Shewanella_baltica_S4_bc04__testmultiplegenomes.RAST.CDS.339)

219. 3-hydroxyacyl-[acyl-carrier-protein] dehydratase (n-C12:1), EC 4.2.1.61
   (R)-3-hydroxy-cis-dodec-5-enoyl-[acyl-carrier protein] <=> H2O + trans-3-cis-5-dodecenoyl-[acyl-carrier protein]  (cytosol_0)
   Genes: Shewanella_baltica_S4_bc04__testmultiplegenomes.RAST.CDS.2378 or Shewanella_baltica_S4_bc04__testmultiplegenomes.RAST.CDS.3947

220. murein D,D-carboxypeptidase (murein5p4p) (periplasm), EC 3.4.16.4
   H2O + two linked disacharide pentapeptide and tetrapeptide murein units (uncrosslinked, middle of chain) <=> D-Alanine + two linked disacharide tetrapeptide murein units (uncrosslinked, middle of chain)  (cytosol_0)
   Genes: Shewanella_baltica_S4_bc04__testmultiplegenomes.RAST.CDS.1401 or Shewanella_baltica_S4_bc04__testmultiplegenomes.RAST.CDS.2847

221. murein D,D-carboxypeptidase (murein5px4p) (periplasm), EC 3.4.16.4
   H2O + two disacharide linked murein units, pentapeptide crosslinked tetrapeptide (A2pm->D-ala) (middle of chain) <=> D-Alanine + two disacharide linked murein units, tetrapeptide corsslinked tetrapeptide (A2pm->D-ala) (middle of chain)  (cytosol_0)
   Genes: Shewanella_baltica_S4_bc04__testmultiplegenomes.RAST.CDS.1401 or Shewanella_baltica_S4_bc04__testmultiplegenomes.RAST.CDS.2847

222. 3-hydroxyacyl-[acyl-carrier-protein] dehydratase (n-C18:1), EC 4.2.1.61
   (R)-3-hydroxy-cis-vacc-11-enoyl-[acyl-carrier protein] <=> H2O + trans-3-cis-11-vacceoyl-[acyl-carrier protein]  (cytosol_0)
   Genes: Shewanella_baltica_S4_bc04__testmultiplegenomes.RAST.CDS.2378

223. Ferrocytochrome-c:oxygen oxidoreductase, EC 1.7.2.1, 1.9.3.1
   O2 + 4 H+ + 4 Cytochrome c2+ => 2 H2O + 4 Cytochrome c3+  (cytosol_0)
   Genes: (Shewanella_baltica_S4_bc04__testmultiplegenomes.RAST.CDS.5710 or Shewanella_baltica_S4_bc04__testmultiplegenomes.RAST.CDS.5711) or Shewanella_baltica_S4_bc04__testmultiplegenomes.RAST.CDS.5714 or Shewanella_baltica_S4_bc04__testmultiplegenomes.RAST.CDS.5712

224. Ferrocytochrome-c:hydrogen-peroxide oxidoreductase, EC 1.11.1.5
   H2O2 + 2 H+ + 2 Cytochrome c2+ <=> 2 H2O + 2 Cytochrome c3+  (cytosol_0)
   Genes: Shewanella_baltica_S4_bc04__testmultiplegenomes.RAST.CDS.2496 or Shewanella_baltica_S4_bc04__testmultiplegenomes.RAST.CDS.2497

225. 14-methyl-3-hydroxy-hexa-decanoyl-ACP hydro-lyase, EC 4.2.1.0
   14-methyl-3-hydroxy-hexa-decanoyl-ACP <=> H2O + 14-methyl-trans-hexa-dec-2-enoyl-ACP  (cytosol_0)
   Genes: Shewanella_baltica_S4_bc04__testmultiplegenomes.RAST.CDS.3947 or Shewanella_baltica_S4_bc04__testmultiplegenomes.RAST.CDS.2378

226. aldehyde dehydrogenase (aminoacetaldehyde, NAD)
   H2O + NAD + Aminoacetaldehyde => NADH + Glycine + 2 H+  (cytosol_0)
   Genes: Shewanella_baltica_S4_bc04__testmultiplegenomes.RAST.CDS.4559 or Shewanella_baltica_S4_bc04__testmultiplegenomes.RAST.CDS.4558 or Shewanella_baltica_S4_bc04__testmultiplegenomes.RAST.CDS.5557

227. Acetyl-CoA:maltose O-acetyltransferase, EC 2.3.1.79
   Acetyl-CoA + Maltose => CoA + Acetyl-maltose  (cytosol_0)
   Genes: Shewanella_baltica_S4_bc04__testmultiplegenomes.RAST.CDS.2313 or Shewanella_baltica_S4_bc04__testmultiplegenomes.RAST.CDS.1042

228. aminopeptidase, EC 3.4.13.18
   H2O + Ala-Leu => L-Alanine + L-Leucine  (cytosol_0)
   Genes: Shewanella_baltica_S4_bc04__testmultiplegenomes.RAST.CDS.3963 or (Shewanella_baltica_S4_bc04__testmultiplegenomes.RAST.CDS.3146 or Shewanella_baltica_S4_bc04__testmultiplegenomes.RAST.CDS.3246) or (Shewanella_baltica_S4_bc04__testmultiplegenomes.RAST.CDS.1245 or Shewanella_baltica_S4_bc04__testmultiplegenomes.RAST.CDS.1244 or Shewanella_baltica_S4_bc04__testmultiplegenomes.RAST.CDS.2613) or (Shewanella_baltica_S4_bc04__testmultiplegenomes.RAST.CDS.1201 or Shewanella_baltica_S4_bc04__testmultiplegenomes.RAST.CDS.4201) or (Shewanella_baltica_S4_bc04__testmultiplegenomes.RAST.CDS.3146 or Shewanella_baltica_S4_bc04__testmultiplegenomes.RAST.CDS.3246) or (Shewanella_baltica_S4_bc04__testmultiplegenomes.RAST.CDS.4793 or Shewanella_baltica_S4_bc04__testmultiplegenomes.RAST.CDS.4794)